methylglyoxal degradation VI in Stanieria cyanosphaera
Subsystem of Stanieria-Cyanosphaera (paromita98/RECONSTRUCTION-OF-GENOME-SCALE-METABOLIC-MODEL), a genome-scale metabolic model of Stanieria cyanosphaera. It holds 7 reactions and 3 genes.

reaction | equation | compartment | EC | gene rule | PMID
1,2-Ethanediol:NAD+ oxidoreductase | NAD + 1,2-Ethanediol ⇌ H+ + NADH + Glycolaldehyde | cytosol | 1.1.1.77 | NC_019748_1_3754502_3757075 | -
Propane-1,2-diol:NAD+ oxidoreductase | NAD + 1,2-Propanediol ⇌ H+ + NADH + L-Lactaldehyde | cytosol | 1.1.1.77 | NC_019748_1_3754502_3757075 | -
(S)-Propane-1,2-diol:NAD+ oxidoreductase | NAD + (2S)-propane-1,2-diol ⇌ H+ + NADH + L-Lactaldehyde | cytosol | 1.1.1.77 | NC_019748_1_3754502_3757075 | -
(R)-Propane-1,2-diol:NAD+ oxidoreductase | NAD + (R)-1,2-Propanediol ⇌ H+ + NADH + D-Lactaldehyde | cytosol | 1.1.1.77 | NC_019748_1_3754502_3757075 | -
(R)-Lactaldehyde:NAD+ 2-oxidoreductase | H2O + NAD + D-Lactaldehyde → 2 H+ + NADH + D-Lactate | cytosol | 1.2.1.47 | NC_019748_1_2866264_2867790 | -
(R)-Lactate:ferricytochrome-c 2-oxidoreductase | 2 Cytochrome c3+ + D-Lactate → 2 H+ + Pyruvate + 2 Cytochrome c2+ | cytosol | 1.1.2.4 | NC_019748_1_611785_613191 | -
(R)-Lactaldehyde:NAD+ oxidoreductase | NAD + D-Lactaldehyde ⇌ H+ + NADH + 2-Oxopropanal | cytosol | 1.1.1.21, 1.1.1.139 | - | -